Cardiolipin Biosynthesis CL(18:1(9Z)/18:1(9Z)/18:4(6Z,9Z,12Z,15Z)/16:1(9Z)) (SMP0292096)

Organism: Mus musculus
Category: Metabolite Pathway / Metabolic

Reactions among these elements
1. Dihydroxyacetone phosphate + NADH => Glycerol 3-phosphate + NAD; catalyst: Glycerol-3-phosphate dehydrogenase [NAD(+)], cytoplasmic (Gpd1)
2. Oleoyl-CoA + Glycerol 3-phosphate => Coenzyme A + LysoPA(18:1(9Z)/0:0); catalyst: Glycerol-3-phosphate acyltransferase (Gpam), glycerol-3-phosphate acyltransferase
3. LysoPA(18:1(9Z)/0:0) + Oleoyl-CoA => PA(18:1(9Z)/18:1(9Z)) + Coenzyme A; catalyst: 1-Acyl-sn-glycerol-3-phosphate acyltransferase epsilon (Agpat5)
4. Cytidine triphosphate + PA(18:1(9Z)/18:1(9Z)) => Pyrophosphate + CDP-DG(18:1(9Z)/18:1(9Z)); catalyst: Phosphatidate cytidylyltransferase 2 (Cds2)
5. CDP-DG(18:1(9Z)/18:1(9Z)) + Glycerol 3-phosphate => PGP(18:1(9Z)/18:1(9Z)) + Cytidine monophosphate; catalyst: CDP-diacylglycerol--glycerol-3-phosphate 3-phosphatidyltransferase, mitochondrial (Pgs1)

Proteins
Glycerol-3-phosphate dehydrogenase [NAD(+)], cytoplasmic (Gpd1, P13707); Glycerol-3-phosphate dehydrogenase [NAD(+)], cytoplasmic (Gpd1, Q5DTS5); 1-Acyl-sn-glycerol-3-phosphate acyltransferase epsilon (Agpat5, Q9D1E8); 1-acyl-sn-glycerol-3-phosphate acyltransferase epsilon (Agpat5, Q8CGN6); Phosphatidate cytidylyltransferase 2 (Cds2, Q99L43); Phosphatidate cytidylyltransferase 2 (Cds2, Q6NSU1); CDP-diacylglycerol--glycerol-3-phosphate 3-phosphatidyltransferase, mitochondrial (Pgs1, Q8BHF7); CDP-diacylglycerol--glycerol-3-phosphate 3-phosphatidyltransferase, mitochondrial (Pgs1, Q8R4R7); Phosphatidylglycerophosphatase and protein-tyrosine phosphatase 1 (Ptpmt1, Q66GT5); Phosphatidylglycerophosphatase and protein-tyrosine phosphatase 1 (Ptpmt1, Q9D622); Glycerol-3-phosphate acyltransferase; Cardiolipin synthase

Genes in the diagram
Gpam, Crls1

Metabolites
CDP-DG(18:1(9Z)/18:1(9Z)); Coenzyme A; Cytidine monophosphate; Cytidine triphosphate; Dihydroxyacetone phosphate; Glycerol 3-phosphate; Hydrogen Ion; LysoPA(18:1(9Z)/0:0); NAD; NADH; Oleoyl-CoA; PA(18:1(9Z)/18:1(9Z)); PG(16:0/16:0); PGP(18:1(9Z)/18:1(9Z)); Phosphate; Pyrophosphate; Water

Description
Cardiolipin (CL) is an important component of the inner mitochondrial membrane where it constitutes about 20% of the total lipid composition. It is essential for the optimal function of numerous enzymes that are involved in mitochondrial energy metabolism (Wikipedia). Cardiolipin biosynthesis occurs mainly in the mitochondria, but there also exists an alternative synthesis route for CDP-diacylglycerol that takes place in the endoplasmic reticulum. This second route may supplement this pathway. All membrane-localized enzymes are coloured dark green in the image. First, dihydroxyacetone phosphate (or glycerone phosphate) from glycolysis is used by the cytosolic enzyme glycerol-3-phosphate dehydrogenase [NAD(+)] to synthesize sn-glycerol 3-phosphate. Second, the mitochondrial outer membrane enzyme glycerol-3-phosphate acyltransferase esterifies an acyl-group to the sn-1 position of sn-glycerol 3-phosphate to form 1-acyl-sn-glycerol 3-phosphate (lysophosphatidic acid or LPA). Third, the enzyme 1-acyl-sn-glycerol-3-phosphate acyltransferase converts LPA into phosphatidic acid (PA or 1,2-diacyl-sn-glycerol 3-phosphate) by esterifying an acyl-group to the sn-2 position of the glycerol backbone. PA is then transferred to the inner mitochondrial membrane to continue cardiolipin synthesis. Fourth, magnesium-dependent phosphatidate cytidylyltransferase catalyzes the conversion of PA into CDP-diacylglycerol. Fifth, CDP-diacylglycerol--glycerol-3-phosphate 3-phosphatidyltransferase synthesizes phosphatidylglycerophosphate (PGP). Sixth, phosphatidylglycerophosphatase and protein-tyrosine phosphatase dephosphorylates PGP to form phosphatidylglycerol (PG). Last, cardiolipin synthase catalyzes the synthesis of cardiolipin by transferring a phosphatidyl group from a second CDP-diacylglycerol to PG. It requires a divalent metal cation cofactor.

References
PMID 3027100, PMID 3755721, PMID 3015943, PMID 1721057, PMID 16682971, PMID 16141072